One subsystem of AGORA2 Acinetobacter baumannii ABNIH1, a genome-scale metabolic model of Acinetobacter baumannii ABNIH1, version 2.01: 56 reactions and 34 genes.

reaction | equation | compartment | EC | gene rule | PMID
Adenylate Kinase | AMP + ATP <=> 2 ADP | cytosol | 2.7.4.3 | 992402.3.781_17.peg | -
adenylate kinase (Inorganic triphosphate) | AMP + triphosphate(5-) <=> ADP + Diphosphate | cytosol | 2.7.4.3 | ABNIH1_RS24415 | -
Adentylate Kinase (GTP) | AMP + GTP <=> ADP + GDP | cytosol | 2.7.4.10, 2.7.4.4 | 992402.3.781_17.peg | -
Adenylate Cyclase | ATP => 3,5-cyclic AMP(1-) + Diphosphate | cytosol | 4.6.1.1 | ABNIH1_RS27500 or ABNIH1_RS27500 | -
ADPribose Diphosphatase | ADPribose + H2O => AMP + 2 H+ + alpha-D-Ribose 5-phosphate | cytosol | 3.6.1.13 | ABNIH1_RS23040 or ABNIH1_RS32225 | -
Adenylosuccinate Synthase | L-aspartate + GTP + IMP => N6-(1,2-Dicarboxyethyl)-AMP + GDP + 2 H+ + phosphate | cytosol | 6.3.4.4 | 992402.3.858.peg | -
Ap4A hydrolase | P(1),P(4)-bis(5-adenosyl) tetraphosphate(4-) + H2O => 2 ADP + 2 H+ | cytosol | 3.6.1.41 | ABNIH1_RS30265 | -
3, 5-Bisphosphate Nucleotidase | H2O + adenosine 3,5-bismonophosphate(4-) => AMP + phosphate | cytosol | 3.1.3.7, 3.1.3.97 | ABNIH1_RS27450 | -
Cytidylate Kinase (CMP) | ATP + CMP <=> ADP + CDP | cytosol | 2.7.4.14, 2.7.4.25 | ABNIH1_RS27080 | -
adenylate kinase (CTP) | AMP + CTP <=> ADP + CDP | cytosol | - | 992402.3.781_17.peg | -
Nucleoside-Diphosphate Kinase (ATP:CDP) | ATP + CDP <=> ADP + CTP | cytosol | 2.7.4.6 | ABNIH1_RS33445 | -
dCTP deaminase | CTP + H2O + H+ => Ammonium + UTP | cytosol | 3.5.4.13 | ABNIH1_RS30855 | -
CTP Synthase (NH3) | ATP + Ammonium + UTP => ADP + CTP + 2 H+ + phosphate | cytosol | 6.3.4.2 | ABNIH1_RS36065 | -
Nucleoside-Diphosphate Kinase (ATP:UDP) | ATP + UDP <=> ADP + UTP | cytosol | 2.7.4.6 | 992402.3.2582_16.peg | -
Uridine triphosphate:AMP phosphotransferase | AMP + UTP <=> ADP + UDP | cytosol | 2.7.4.10 | 992402.3.781_17.peg | -
Ribonucleoside-Diphosphate Reductase (CDP) | CDP + Reduced thioredoxin => dCDP + H2O + Oxidized thioredoxin | cytosol | 1.17.4.1 | (ABNIH1_RS38960 or ABNIH1_RS31065) or (ABNIH1_RS31055 or ABNIH1_RS38965) | -
adenylate kinase (dCTP) | AMP + dCTP <=> ADP + dCDP | cytosol | - | 992402.3.781_17.peg | -
Cytidylate Kinase (dCMP) | ATP + dCMP <=> ADP + dCDP | cytosol | 2.7.4.13, 2.7.4.14, 2.7.4.25 | ABNIH1_RS27080 | -
Nucleoside-Diphosphate Kinase (ATP:dCDP) | ATP + dCDP <=> ADP + dCTP | cytosol | 2.7.4.6 | ABNIH1_RS33445 | -
dCTP deaminase | dCTP + H2O + H+ => dUTP + Ammonium | cytosol | 3.5.4.13 | ABNIH1_RS30855 | -
adenylate kinase (dUTP) | AMP + dUTP <=> ADP + dUDP | cytosol | - | 992402.3.781_17.peg | -
Nucleoside-Diphosphate Kinase (ATP:dUDP) | ATP + dUDP <=> ADP + dUTP | cytosol | 2.7.4.6 | ABNIH1_RS33445 | -
Deoxyguanylate Kinase (dGMP:ATP) | ATP + dGMP <=> ADP + dGDP | cytosol | 2.7.4.12, 2.7.4.13, 2.7.4.8 | ABNIH1_RS39115 or ABNIH1_RS38105 | -
adenylate kinase (dGTP) | AMP + dGTP <=> ADP + dGDP | cytosol | - | 992402.3.781_17.peg | -
Nucleoside-Diphosphate Kinase (ATP:dGDP) | ATP + dGDP <=> ADP + dGTP | cytosol | 2.7.4.6 | ABNIH1_RS33445 | -
Deoxyuridine Phosphorylase | Deoxyuridine + phosphate <=> 2-Deoxy-D-ribose 1-phosphate + uracil | cytosol | 2.4.2.1, 2.4.2.2, 2.4.2.3, 2.4.2.4 | ABNIH1_RS34325 | -
hypoxanthine dehydrogenase | H2O + Hypoxanthine + NAD+ => H+ + NADH + Xanthine | cytosol | 1.17.1.4 | ABNIH1_RS28660 or ABNIH1_RS28665 or ABNIH1_RS28665 | -
Purine-Nucleoside Phosphorylase (Xanthosine) | phosphate + xanthosine <=> alpha-D-Ribose 1-phosphate + Xanthine | cytosol | 2.4.2.-, 2.4.2.1 | ABNIH1_RS34325 | -
Purine-Nucleoside Phosphorylase (Adenosine) | Adenosine + phosphate <=> Adenine + alpha-D-Ribose 1-phosphate | cytosol | 2.4.2.1 | ABNIH1_RS34325 | -
IMP Dehydrogenase | H2O + IMP + NAD+ => H+ + NADH + Xanthosine 5-phosphate | cytosol | 1.1.1.205 | 992402.3.1554_19.peg | -
GMP Synthase | ATP + L-glutamine + H2O + Xanthosine 5-phosphate => AMP + L-glutamate + GMP + 2 H+ + Diphosphate | cytosol | 6.3.5.2 | 992402.3.2230_17.peg | -
Guanylate Kinase (GMP:ATP) | ATP + GMP <=> ADP + GDP | cytosol | 2.7.4.8 | ABNIH1_RS38105 or ABNIH1_RS39115 | -
guanylate kinase (GMPdATP) | dATP + GMP <=> dADP + GDP | cytosol | 2.7.4.8 | ABNIH1_RS39115 or ABNIH1_RS38105 | -
adenylate kinase (dATP) | AMP + dATP <=> ADP + dADP | cytosol | - | 992402.3.781_17.peg | -
Nucleoside-Diphosphate Kinase (ATP:dADP) | ATP + dADP <=> ADP + dATP | cytosol | 2.7.4.6 | ABNIH1_RS33445 | -
ATP:AMP Phosphotransferase Ec:2.7.4.11 | ATP + dAMP(2-) <=> ADP + dADP | cytosol | 2.7.4.11 | ABNIH1_RS24415 | -
5-Nucleotidase (GMP) | GMP + H2O => Guanosine + phosphate | cytosol | 3.1.3.5 | ABNIH1_RS35020 | -
5-Nucleotidase (XMP) | H2O + Xanthosine 5-phosphate => phosphate + xanthosine | cytosol | 3.1.3.5 | ABNIH1_RS35020 | -
Nucleoside-Diphosphate Kinase (ATP:GDP) | ATP + GDP <=> ADP + GTP | cytosol | 2.7.4.6 | ABNIH1_RS33445 | -
5-Nucleotidase (dAMP) | dAMP(2-) + H2O => 2-deoxyadenosine + phosphate | cytosol | 3.1.3.5, 3.1.3.89 | ABNIH1_RS35020 | -
Deoxyadenosine Deaminase | 2-deoxyadenosine + H2O + H+ => Deoxyinosine + Ammonium | cytosol | 3.5.4.4 | ABNIH1_RS24790 or ABNIH1_RS31300 | -
5-Nucleotidase (AMP) | AMP + H2O => Adenosine + phosphate | cytosol | 3.1.3.5 | ABNIH1_RS35020 | -
5-Nucleotidase (dGMP) | dGMP + H2O => Deoxyguanosine + phosphate | cytosol | 3.1.3.5, 3.1.3.89 | ABNIH1_RS35020 | -
guanosine-3,5-bis(diphosphate) 3-diphosphatase | H2O + Guanosine 3,5-bis(diphosphate) => GDP + Diphosphate | cytosol | 3.1.7.2 | ABNIH1_RS33820 or ABNIH1_RS38115 | -
Ribonucleoside-Diphosphate Reductase (ADP) | ADP + Reduced thioredoxin => dADP + H2O + Oxidized thioredoxin | cytosol | 1.17.4.1 | (ABNIH1_RS38960 or ABNIH1_RS31065) or (ABNIH1_RS31055 or ABNIH1_RS38965) | -
Ribonucleoside-Diphosphate Reductase (GDP) | GDP + Reduced thioredoxin => dGDP + H2O + Oxidized thioredoxin | cytosol | 1.17.4.1 | (ABNIH1_RS38960 or ABNIH1_RS31065) or (ABNIH1_RS38965 or ABNIH1_RS31055) | -
Ribonucleoside-Diphosphate Reductase (UDP) | Reduced thioredoxin + UDP => dUDP + H2O + Oxidized thioredoxin | cytosol | 1.17.4.1 | (ABNIH1_RS31065 or ABNIH1_RS38960) or (ABNIH1_RS38965 or ABNIH1_RS31055) | -
Sulfate Adenylyltransferase | ATP + H+ + sulfate => 5-adenylyl sulfate(2-) + Diphosphate | cytosol | 2.7.7.4 | 992402.3.757_10.peg or 992402.3.758_9.peg | -
Adenylyl-Sulfate Kinase | 5-adenylyl sulfate(2-) + ATP => ADP + H+ + Phosphoadenosine phosphosulfate | cytosol | 2.7.1.25 | 992402.3.758_9.peg | -
Thymidylate Synthase | dUMP + 5,10-Methylenetetrahydrofolate => 7,8-Dihydrofolate + dTMP | cytosol | 2.1.1.45 | 992402.3.2542_20.peg | -
DTMP Kinase | ATP + dTMP => ADP + dTDP | cytosol | 2.7.4.12, 2.7.4.13, 2.7.4.9 | ABNIH1_RS29500 or ABNIH1_RS24650 | -
adenylate kinase (dTTP) | AMP + dTTP <=> ADP + dTDP | cytosol | - | 992402.3.781_17.peg | -
Nucleoside-Diphosphate Kinase (ATP:dTDP) | ATP + dTDP <=> ADP + dTTP | cytosol | 2.7.4.6 | ABNIH1_RS33445 | -
UMP Kinase | ATP + UMP <=> ADP + UDP | cytosol | 2.7.4.14, 2.7.4.22, 2.7.4.4 | - | -
ITPcytidine 5-phosphotransferase | Cytidine + ITP(3-) => CMP + H+ + IDP(3-) | cytosol | 2.7.4.14 | ABNIH1_RS27080 | -
Nucleoside-Diphosphate Kinase (ATP:IDP) | ATP + IDP(3-) <=> ADP + ITP(3-) | cytosol | 2.7.4.6 | ABNIH1_RS33445 | -

Genes: 992402.3.781_17.peg, ABNIH1_RS24415, ABNIH1_RS27500, ABNIH1_RS23040, ABNIH1_RS32225, 992402.3.758_9.peg, 992402.3.858.peg, ABNIH1_RS30265, ABNIH1_RS27450, ABNIH1_RS36065, ABNIH1_RS27080, ABNIH1_RS24790, ABNIH1_RS31300, ABNIH1_RS30855, ABNIH1_RS39115, ABNIH1_RS38105, ABNIH1_RS29500, ABNIH1_RS24650, ABNIH1_RS34325, 992402.3.2230_17.peg, ABNIH1_RS28660, ABNIH1_RS28665, 992402.3.1554_19.peg, ABNIH1_RS33445, 992402.3.2582_16.peg, ABNIH1_RS35020, ABNIH1_RS33820, ABNIH1_RS38115, ABNIH1_RS38960, ABNIH1_RS31065, ABNIH1_RS31055, ABNIH1_RS38965, 992402.3.757_10.peg, 992402.3.2542_20.peg

Subsystem: Nucleotide interconversion